Ether lipid metabolism - Acinetobacter baumannii ZW85-1
KEGG pathway abaz00565
Organism: Acinetobacter baumannii ZW85-1 (Prokaryotes > Bacteria > other Gammaproteobacteria > Acinetobacter)
The steps and any description are KEGG's general ones. This genome's genes are matched to them by orthology.
Class: Metabolism > Lipid metabolism

[Reactions]
  O-1-Alk-1-enyl-2-acyl-sn-glycero-3-phosphoethanolamine => 1-(1-Alkenyl)-sn-glycero-3-phosphoethanolamine. O-1-Alk-1-enyl-2-acyl-sn-glycero-3-phosphoethanolamine + H2O <=> 1-(1-Alkenyl)-sn-glycero-3-phosphoethanolamine + Carboxylate (R07379, EC 3.1.1.4). Catalysed by phospholipase A1/A2: P795_7300.
  O-1-Alk-1-enyl-2-acyl-sn-glycero-3-phosphoethanolamine => 1-Alkenyl-2-acylglycerol. O-1-Alk-1-enyl-2-acyl-sn-glycero-3-phosphoethanolamine + H2O <=> 1-Alkenyl-2-acylglycerol + Ethanolamine phosphate (R07381, EC 3.1.4.3). Catalysed by phospholipase C: P795_17015, P795_6725.
  1-Radyl-2-acyl-sn-glycero-3-phosphocholine => 1-Organyl-2-lyso-sn-glycero-3-phosphocholine. 1-Radyl-2-acyl-sn-glycero-3-phosphocholine + H2O <=> 1-Organyl-2-lyso-sn-glycero-3-phosphocholine + Carboxylate (R07387, EC 3.1.1.4). Catalysed by phospholipase A1/A2: P795_7300.
